Pseudomonas putida KT2440 (brsynth/rptools): seed:Arginine and Ornithine Degradation/Arginine to Glutamate
Organism: Pseudomonas putida KT2440
12 reactions and 16 genes.

reaction | equation | compartment | EC | gene rule | PMID
R59690FF8 | H2O + L-arginine -> NH4(+) + L-citrulline | cytoplasm | 3.5.3.6 | ARCA_PSEPK | -
R70ADAFAA | carbamoyl phosphate + L-ornithine <-> H(+) + L-citrulline + phosphate | cytoplasm | 2.1.3.3 | OTCC_PSEPK or OTC_PSEPK | -
R65B6F499 | 1-pyrroline-5-carboxylate + 2 H2O + NAD(+) -> H(+) + NADH + L-glutamate | cytoplasm | 1.2.1.88, 1.5.1.12 | Q88D80_PSEPK | -
R99B31807 | H(+) + L-arginine -> CO2 + agmatine | cytoplasm | 4.1.1.19 | SPEA_PSEPK | -
R4938DB0B | H2O + agmatine -> urea + putrescine | cytoplasm | 3.5.3.11 | Q88KU3_PSEPK | -
RA760988D | H(+) + L-ornithine -> putrescine + CO2 | cytoplasm | 4.1.1.17 | Q88PI6_PSEPK | -
RDA15934D | L-ornithine -> L-proline + NH4(+) | cytoplasm | 4.3.1.12 | Q88EM3_PSEPK or Q88H32_PSEPK or Q88I12_PSEPK | -
RDD32633E | L-arginine + succinyl-CoA -> H(+) + CoA + N(2)-(3-carboxylatopropionyl)-L-arginine(1-) | cytoplasm | 2.3.1.109 | Q88EI2_PSEPK and Q88EI3_PSEPK | -
R1D836B93 | 2 H(+) + N(2)-(3-carboxylatopropionyl)-L-arginine(1-) + 2 H2O -> N(2)-succinyl-L-ornithinate(1-) + CO2 + 2 NH4(+) | cytoplasm | 3.5.3.23 | ASTB_PSEPK | -
RB84E9B93 | N(2)-succinyl-L-ornithinate(1-) + 2-oxoglutarate -> N-succinyl-L-glutamic 5-semialdehyde(2-) + L-glutamate | cytoplasm | 2.6.1.81 | ARGD_PSEPK | -
REA71AEC6 | N-succinyl-L-glutamic 5-semialdehyde(2-) + H2O + NAD(+) -> 2 H(+) + NADH + N-(3-carboxylatopropanoyl)-L-glutamate(3-) | cytoplasm | 1.2.1.71 | ASTD_PSEPK | -
R6DF305B9 | N-(3-carboxylatopropanoyl)-L-glutamate(3-) + H2O -> succinate + L-glutamate | cytoplasm | 3.5.1.96 | ASTE_PSEPK | -